One subsystem of SRR9274652.asm1 (Gibbons-Lab/2021_microbiome_course_data), a genome-scale metabolic model of an organism or community that the file does not name: 68 reactions and 2 genes.
The model file names no subsystems; reactions are grouped by the subsystem or pathway that their identifiers have in BiGG, VMH, KEGG or MetaCyc, so a group may be only a fragment of its pathway.

1. 3R  3 Hydroxyacyl CoANADP oxidoreductase, EC 1.1.1.36
   3-Oxodecanoyl-CoA + H+ + NADPH <=> (R)-Hydroxydecanoyl-CoA + NADP+  (cytosol)
   Genes: k141_19_49
   MetaNetX MNXR104020

2. R hydroxy acyl CoA thioesterase  C100
   (R)-Hydroxydecanoyl-CoA + H2O => 3 hydroxydecanoic acid + CoA + H+  (cytosol)
   Genes: k141_32_281

3. R 3 Hydroxyacid Acyl CoA Synthetase  C100
   3 hydroxydecanoic acid + ATP + CoA => (R)-Hydroxydecanoyl-CoA + AMP + Diphosphate  (cytosol)

4. R  Hydroxyacyl CoANADP oxidoreductase
   3-Oxododecanoyl-CoA + H+ + NADPH <=> (R)-3-Hydroxydodecanoyl-CoA + NADP+  (cytosol)
   Genes: k141_19_49
   Rhea 45848, 45849; MetaNetX MNXR104021

5. R hydroxy acyl CoA thioesterase  C120
   (R)-3-Hydroxydodecanoyl-CoA + H2O => 3 Hydroxydodecanoic acid + CoA + H+  (cytosol)
   Genes: k141_32_281

6. R 3 Hydroxyacid Acyl CoA Synthetase  C120
   3 Hydroxydodecanoic acid + ATP + CoA => (R)-3-Hydroxydodecanoyl-CoA + AMP + Diphosphate  (cytosol)

7. R  Hydroxyacyl CoANADP oxidoreductase
   3 oxo 5Z dodedecenyl CoA + H+ + NADPH <=> (R)-Hydroxydodecanoyl-5-en-CoA + NADP+  (cytosol)
   Genes: k141_19_49

8. R hydroxy acyl CoA thioesterase  C121
   (R)-Hydroxydodecanoyl-5-en-CoA + H2O => 3 Hydroxydodecanoic 5 en acid + CoA + H+  (cytosol)
   Genes: k141_32_281

9. R 3 Hydroxyacid Acyl CoA Synthetase  C121
   3 Hydroxydodecanoic 5 en acid + ATP + CoA => (R)-Hydroxydodecanoyl-5-en-CoA + AMP + Diphosphate  (cytosol)

10. R  Hydroxyacyl CoANADP oxidoreductase
   3 oxo 6Z dodedecenyl CoA + H+ + NADPH <=> 3 hydroxy 6Z dodedecenyl CoA + NADP+  (cytosol)
   Genes: k141_19_49

11. R hydroxy acyl CoA thioesterase  C121d6
   3 hydroxy 6Z dodedecenyl CoA + H2O => 3 Hydroxydodecanoic 6 en acid + CoA + H+  (cytosol)
   Genes: k141_32_281

12. R 3 Hydroxyacid Acyl CoA Synthetase  C121d6
   3 Hydroxydodecanoic 6 en acid + ATP + CoA => 3 hydroxy 6Z dodedecenyl CoA + AMP + Diphosphate  (cytosol)

13. 3R  3 Hydroxyacyl CoANADP oxidoreductase, EC 1.1.1.36
   3-Oxotetradecanoyl-CoA + H+ + NADPH <=> (R)-3-hydroxytetradecanoyl-coa + NADP+  (cytosol)
   Genes: k141_19_49
   MetaNetX MNXR104022

14. 3 hydroxyacyl Coa dehydratase   3R  3 hydroxytetradecanoyl CoA
   (R)-3-hydroxytetradecanoyl-coa <=> H2O + Trans-Tetradec-2-enoyl-CoA  (cytosol)

15. R hydroxy acyl CoA thioesterase  C140
   (R)-3-hydroxytetradecanoyl-coa + H2O => 3 Hydroxytetradecanoic acid + CoA + H+  (cytosol)
   Genes: k141_32_281

16. R  Hydroxyacyl CoANADP oxidoreductase
   3 oxo 5Z tetradecenyl CoA + H+ + NADPH <=> 3 hydroxy 5Z tetradecenyl CoA + NADP+  (cytosol)
   Genes: k141_19_49

17. R hydroxy acyl CoA thioesterase  C141
   3 hydroxy 5Z tetradecenyl CoA + H2O => 3 hydroxy 5Z tetradecenic acid + CoA + H+  (cytosol)
   Genes: k141_32_281

18. R 3 Hydroxyacid Acyl CoA Synthetase  C141
   3 hydroxy 5Z tetradecenic acid + ATP + CoA => 3 hydroxy 5Z tetradecenyl CoA + AMP + Diphosphate  (cytosol)

19. R  Hydroxyacyl CoANADP oxidoreductase
   3 oxo 7Z tetradecenyl CoA + H+ + NADPH <=> (R)-3-hydroxy-cis-myristol-7-eoyl-CoA + NADP+  (cytosol)
   Genes: k141_19_49

20. R hydroxy acyl CoA thioesterase  C141
   (R)-3-hydroxy-cis-myristol-7-eoyl-CoA + H2O => 3 hydroxy cis myristol 7 en + CoA + H+  (cytosol)
   Genes: k141_32_281

21. R 3 Hydroxyacid Acyl CoA Synthetase  C141
   3 hydroxy cis myristol 7 en + ATP + CoA => (R)-3-hydroxy-cis-myristol-7-eoyl-CoA + AMP + Diphosphate  (cytosol)

22. R  Hydroxyacyl CoANADP oxidoreductase
   3 oxo 5Z 8Z tetradec dienyl CoA + H+ + NADPH <=> 3 hydroxy 5Z 8Z tetradecedienyl CoA + NADP+  (cytosol)
   Genes: k141_19_49

23. R hydroxy acyl CoA thioesterase  C142
   3 hydroxy 5Z 8Z tetradecedienyl CoA + H2O => 3 hydroxy 5Z 8Z tetradecedienic acid + CoA + H+  (cytosol)
   Genes: k141_32_281

24. R 3 Hydroxyacid Acyl CoA Synthetase  C142
   3 hydroxy 5Z 8Z tetradecedienic acid + ATP + CoA => 3 hydroxy 5Z 8Z tetradecedienyl CoA + AMP + Diphosphate  (cytosol)

25. 3R  3 Hydroxyacyl CoANADP oxidoreductase, EC 1.1.1.36
   3-Oxohexanoyl-CoA + H+ + NADPH <=> (R)-Hydroxyhexanoyl-CoA + NADP+  (cytosol)
   Genes: k141_19_49
   MetaNetX MNXR104023

26. R hydroxy acyl CoA thioesterase  C60
   (R)-Hydroxyhexanoyl-CoA + H2O => 3 hydroxyhexanoic acid + CoA + H+  (cytosol)
   Genes: k141_32_281

27. R 3 Hydroxyacid Acyl CoA Synthetase  C60
   3 hydroxyhexanoic acid + ATP + CoA => (R)-Hydroxyhexanoyl-CoA + AMP + Diphosphate  (cytosol)

28. 3R  3 Hydroxyacyl CoANADP oxidoreductase
   3 oxoheptanoyl CoA + H+ + NADPH <=> 3 Hydroxyheptanoyl CoA + NADP+  (cytosol)
   Genes: k141_19_49

29. R hydroxy acyl CoA thioesterase  C70
   3 Hydroxyheptanoyl CoA + H2O => 3 hydroxyheptanoic acid + CoA + H+  (cytosol)
   Genes: k141_32_281

30. R 3 Hydroxyacid Acyl CoA Synthetase  C70
   3 hydroxyheptanoic acid + ATP + CoA => 3 Hydroxyheptanoyl CoA + AMP + Diphosphate  (cytosol)

31. 3R  3 Hydroxyacyl CoANADP oxidoreductase, EC 1.1.1.36
   3-Oxooctanoyl-CoA + H+ + NADPH <=> (R)-Hydroxyoctanoyl-CoA + NADP+  (cytosol)
   Genes: k141_19_49
   MetaNetX MNXR104024

32. R hydroxy acyl CoA thioesterase  C80
   (R)-Hydroxyoctanoyl-CoA + H2O => 3 hydroxyoctanoic acid + CoA + H+  (cytosol)
   Genes: k141_32_281

33. 3R  3 Hydroxyacyl CoANADP oxidoreductase
   3 Oxononanoyl CoA + H+ + NADPH <=> 3 Hydroxynonanoyl CoA + NADP+  (cytosol)
   Genes: k141_19_49

34. R hydroxy acyl CoA thioesterase  C90
   3 Hydroxynonanoyl CoA + H2O => 3 hydroxynonanoic acid + CoA + H+  (cytosol)
   Genes: k141_32_281

35. R 3 Hydroxyacid Acyl CoA Synthetase  C90
   3 hydroxynonanoic acid + ATP + CoA => 3 Hydroxynonanoyl CoA + AMP + Diphosphate  (cytosol)

36. R  Hydroxyacyl CoANADP oxidoreductase
   3 Oxophenyldecanoyl CoA + H+ + NADPH <=> 3 Hydroxyphenyldecanoyl CoA + NADP+  (cytosol)
   Genes: k141_19_49

37. R hydroxy phenyl acyl CoA thioesterase  Phenyl C100
   3 Hydroxyphenyldecanoyl CoA + H2O => 3 Hydroxy 10 phenyldecanoic acid + CoA + H+  (cytosol)
   Genes: k141_32_281

38. R 3 Hydroxyacid Acyl CoA Synthetase  Phenyl C100
   3 Hydroxy 10 phenyldecanoic acid + ATP + CoA => 3 Hydroxyphenyldecanoyl CoA + AMP + Diphosphate  (cytosol)

39. R  Hydroxyacyl CoANADP oxidoreductase
   3 Oxophenylbutanoyl CoA + H+ + NADPH <=> 3 Hydroxyphenylbutanoyl CoA + NADP+  (cytosol)
   Genes: k141_19_49

40. R hydroxy phenyl acyl CoA thioesterase  Phenyl C40
   3 Hydroxyphenylbutanoyl CoA + H2O => 3 Hydroxyphenylbutanoic acid + CoA + H+  (cytosol)
   Genes: k141_32_281

41. R 3 Hydroxyacid Acyl CoA Synthetase  Phenyl C40
   3 Hydroxyphenylbutanoic acid + ATP + CoA => 3 Hydroxyphenylbutanoyl CoA + AMP + Diphosphate  (cytosol)

42. R  Hydroxyacyl CoANADP oxidoreductase
   3 Oxophenylpentanoyl CoA + H+ + NADPH <=> 3 Hydroxyphenylpentanoyl CoA + NADP+  (cytosol)
   Genes: k141_19_49

43. R hydroxy phenyl acyl CoA thioesterase  Phenyl C50
   3 Hydroxyphenylpentanoyl CoA + H2O => 3 Hydroxy 5 phenylpentanoic acic + CoA + H+  (cytosol)
   Genes: k141_32_281

44. R 3 Hydroxyacid Acyl CoA Synthetase  Phenyl C50
   3 Hydroxy 5 phenylpentanoic acic + ATP + CoA => 3 Hydroxyphenylpentanoyl CoA + AMP + Diphosphate  (cytosol)

45. R  Hydroxyacyl CoANADP oxidoreductase
   3 Oxophenylhexanoyl CoA + H+ + NADPH <=> 3 Hydroxyphenylhexanoyl CoA + NADP+  (cytosol)
   Genes: k141_19_49

46. R hydroxy phenyl acyl CoA thioesterase  Phenyl C60
   3 Hydroxyphenylhexanoyl CoA + H2O => 3 Hydroxy 6 phenylhexanoic acid + CoA + H+  (cytosol)
   Genes: k141_32_281

47. R 3 Hydroxyacid Acyl CoA Synthetase  Phenyl C60
   3 Hydroxy 6 phenylhexanoic acid + ATP + CoA => 3 Hydroxyphenylhexanoyl CoA + AMP + Diphosphate  (cytosol)

48. R  Hydroxyacyl CoANADP oxidoreductase
   3 Oxophenylheptanoyl CoA + H+ + NADPH <=> 3 Hydroxyphenylheptanoyl CoA + NADP+  (cytosol)
   Genes: k141_19_49

49. R hydroxy phenyl acyl CoA thioesterase  Phenyl C70
   3 Hydroxyphenylheptanoyl CoA + H2O => 3 Hydroxy 7 phenylheptanoic acid + CoA + H+  (cytosol)
   Genes: k141_32_281

50. R 3 Hydroxyacid Acyl CoA Synthetase  Phenyl C70
   3 Hydroxy 7 phenylheptanoic acid + ATP + CoA => 3 Hydroxyphenylheptanoyl CoA + AMP + Diphosphate  (cytosol)

51. R  Hydroxyacyl CoANADP oxidoreductase
   3 Oxophenyloctanoyl CoA + H+ + NADPH <=> 3 Hydroxyphenyloctanoyl CoA + NADP+  (cytosol)
   Genes: k141_19_49

52. R hydroxy phenyl acyl CoA thioesterase  Phenyl C80
   3 Hydroxyphenyloctanoyl CoA + H2O => 3 Hydroxy 8 phenyloctanoic acid + CoA + H+  (cytosol)
   Genes: k141_32_281

53. R 3 Hydroxyacid Acyl CoA Synthetase  Phenyl C80
   3 Hydroxy 8 phenyloctanoic acid + ATP + CoA => 3 Hydroxyphenyloctanoyl CoA + AMP + Diphosphate  (cytosol)

54. R  Hydroxyacyl CoANADP oxidoreductase
   3 Oxophenylnonanoyl CoA + H+ + NADPH <=> 3 Hydroxyphenylnonanoyl CoA + NADP+  (cytosol)
   Genes: k141_19_49

55. R hydroxy phenyl acyl CoA thioesterase  Phenyl C90
   3 Hydroxyphenylnonanoyl CoA + H2O => 3 Hydroxy 9 phenylnonanoic acid + CoA + H+  (cytosol)
   Genes: k141_32_281

56. R 3 Hydroxyacid Acyl CoA Synthetase  Phenyl C90
   3 Hydroxy 9 phenylnonanoic acid + ATP + CoA => 3 Hydroxyphenylnonanoyl CoA + AMP + Diphosphate  (cytosol)

57. R  Hydroxyacyl CoANADP oxidoreductase
   3 Oxo 6 acetylthiohexanoyl CoA + H+ + NADPH <=> 3 Hydroxy 6 acetylthiohexanoyl CoA + NADP+  (cytosol)
   Genes: k141_19_49

58. R hydroxy acetylthio acyl CoA thioesterase  Acetylthio C60
   3 Hydroxy 6 acetylthiohexanoyl CoA + H2O => 3 Hydroxy 6acetylthiohexanoic acid + CoA + H+  (cytosol)
   Genes: k141_32_281

59. R 3 Hydroxyacid Acyl CoA Synthetase  Acetylthio C60
   3 Hydroxy 6acetylthiohexanoic acid + ATP + CoA => 3 Hydroxy 6 acetylthiohexanoyl CoA + AMP + Diphosphate  (cytosol)

60. R 3 Hydroxyacid Acyl CoA Synthetase  C101
   3 Hydroxy 4Z decenic acid + ATP + CoA => 3 Hydroxy 4Z decenoyl CoA + AMP + Diphosphate  (cytosol)

61. 3 hydroxyacyl Coa dehydratase   R  3 hydroxy  4Z  decenyl CoA
   3 Hydroxy 4Z decenoyl CoA <=> 2 trans 4 cis decadienoyl CoA + H2O  (cytosol)

62. R hydroxy phenyl acyl CoA thioesterase  C101
   3 Hydroxy 4Z decenoyl CoA + H2O => 3 Hydroxy 4Z decenic acid + CoA + H+  (cytosol)
   Genes: k141_32_281

63. R 3 Hydroxyacid Acyl CoA Synthetase  C160
   3 Hydroxyhexadecanoic acid + ATP + CoA => 3 Hydroxyhexadecanoyl CoA + AMP + Diphosphate  (cytosol)

64. R hydroxy acyl CoA thioesterase  C160
   3 Hydroxyhexadecanoyl CoA + H2O => 3 Hydroxyhexadecanoic acid + CoA + H+  (cytosol)
   Genes: k141_32_281

65. R 3 Hydroxyacid Acyl CoA Synthetase  C50
   3 Hydroxypentanoic acid + ATP + CoA => 3 Hydroxpypentoyl CoA + AMP + Diphosphate  (cytosol)

66. R hydroxy acyl CoA thioesterase  C50
   3 Hydroxpypentoyl CoA + H2O => 3 Hydroxypentanoic acid + CoA + H+  (cytosol)
   Genes: k141_32_281

67. R 3 Hydroxyacid Acyl CoA Synthetase  Acetylthio C40
   3 Hydroxy 4 acetylthiobutanoic acid + ATP + CoA => 3 Hydroxy 4 acetylthiobutanyl CoA + AMP + Diphosphate  (cytosol)

68. R hydroxy acetylthio acyl CoA thioesterase  Acetylthio C40
   3 Hydroxy 4 acetylthiobutanyl CoA + H2O => 3 Hydroxy 4 acetylthiobutanoic acid + CoA + H+  (cytosol)
   Genes: k141_32_281

Subsystem: PHAs Metabolism